One subsystem of agita_genomic (mishakula-group/Dechloromonas_agitata_GSM), a genome-scale metabolic model of an organism or community that the file does not name: 3 reactions and 1 gene.

reaction | equation | compartment | EC | gene rule | PMID
Formate:tetrahydrofolate ligase (ADP-forming) | ATP-c0 + Formate-c0 + Tetrahydrofolate -> Phosphate-c0 + ADP-c0 + 10-Formyltetrahydrofolate-c0 | cytosol | 6.3.4.3 | - | -
5,10-Methenyltetrahydrofolate 5-hydrolase (decyclizing) | H2O-c0 + 5-10-Methenyltetrahydrofolate-c0 <-> H+-c0 + 10-Formyltetrahydrofolate-c0 | cytosol | 3.5.4.9 | NZ_KI912532_1_446050_445202 | -
5,10-methylenetetrahydrofolate:NADP+ oxidoreductase | NADP-c0 + 5-10-Methylenetetrahydrofolate <-> NADPH-c0 + 5-10-Methenyltetrahydrofolate-c0 | cytosol | 1.5.1.5 | NZ_KI912532_1_446050_445202 | -

Subsystem: formate assimilation into 5,10-methylenetetrahydrofolate